Cardiolipin Biosynthesis CL(18:0/22:5(4Z,7Z,10Z,13Z,16Z)/20:2(11Z,14Z)/18:2(9Z,12Z)) (SMP0651280)

Organism: Rattus norvegicus
Category: Metabolite Pathway / Metabolic
Propagated by homology from SMP02

Summary:
Cardiolipin (CL) is an important component of the inner mitochondrial membrane where it constitutes about 20% of the total lipid composition. It is essential for the optimal function of numerous enzymes that are involved in mitochondrial energy metabolism (Wikipedia). Cardiolipin biosynthesis occurs mainly in the mitochondria, but there also exists an alternative synthesis route for CDP-diacylglycerol that takes place in the endoplasmic reticulum. This second route may supplement this pathway. All membrane-localized enzymes are coloured dark green in the image. First, dihydroxyacetone phosphate (or glycerone phosphate) from glycolysis is used by the cytosolic enzyme glycerol-3-phosphate dehydrogenase [NAD(+)] to synthesize sn-glycerol 3-phosphate. Second, the mitochondrial outer membrane enzyme glycerol-3-phosphate acyltransferase esterifies an acyl-group to the sn-1 position of sn-glycerol 3-phosphate to form 1-acyl-sn-glycerol 3-phosphate (lysophosphatidic acid or LPA). Third, the enzyme 1-acyl-sn-glycerol-3-phosphate acyltransferase converts LPA into phosphatidic acid (PA or 1,2-diacyl-sn-glycerol 3-phosphate) by esterifying an acyl-group to the sn-2 position of the glycerol backbone. PA is then transferred to the inner mitochondrial membrane to continue cardiolipin synthesis. Fourth, magnesium-dependent phosphatidate cytidylyltransferase catalyzes the conversion of PA into CDP-diacylglycerol. Fifth, CDP-diacylglycerol--glycerol-3-phosphate 3-phosphatidyltransferase synthesizes phosphatidylglycerophosphate (PGP). Sixth, phosphatidylglycerophosphatase and protein-tyrosine phosphatase dephosphorylates PGP to form phosphatidylglycerol (PG). Last, cardiolipin synthase catalyzes the synthesis of cardiolipin by transferring a phosphatidyl group from a second CDP-diacylglycerol to PG. It requires a divalent metal cation cofactor.

References:
PMID 15057822, PMID 22673903, PMID 15489334, PMID 15632090